Cardiolipin Biosynthesis CL(15:0/16:0/16:0/23:0) (SMP0279050)

Organism: Mus musculus
Category: Metabolite Pathway / Metabolic

Reactions among these elements:
1. Dihydroxyacetone phosphate + NADH => Glycerol 3-phosphate + NAD; catalysed by Glycerol-3-phosphate dehydrogenase [NAD(+)], cytoplasmic (Gpd1)
2. CDP-DG(15:0/16:0) + Glycerol 3-phosphate => PGP(15:0/16:0) + Cytidine monophosphate; catalysed by CDP-diacylglycerol--glycerol-3-phosphate 3-phosphatidyltransferase, mitochondrial
3. Pentadecanoyl-CoA + Glycerol 3-phosphate => Coenzyme A + LysoPA(15:0/0:0); catalysed by Glycerol-3-phosphate acyltransferase (Gpam), glycerol-3-phosphate acyltransferase

Proteins:
Glycerol-3-phosphate dehydrogenase [NAD(+)], cytoplasmic (Gpd1, P13707); Glycerol-3-phosphate dehydrogenase [NAD(+)], cytoplasmic (Gpd1, Q5DTS5); 1-Acyl-sn-glycerol-3-phosphate acyltransferase epsilon (Agpat5, Q9D1E8); 1-acyl-sn-glycerol-3-phosphate acyltransferase epsilon (Agpat5, Q8CGN6); Phosphatidate cytidylyltransferase 2 (Cds2, Q99L43); Phosphatidate cytidylyltransferase 2 (Cds2, Q6NSU1); CDP-diacylglycerol--glycerol-3-phosphate 3-phosphatidyltransferase, mitochondrial (Pgs1, Q8BHF7); CDP-diacylglycerol--glycerol-3-phosphate 3-phosphatidyltransferase, mitochondrial (Pgs1, Q8R4R7); Phosphatidylglycerophosphatase and protein-tyrosine phosphatase 1 (Ptpmt1, Q66GT5); Phosphatidylglycerophosphatase and protein-tyrosine phosphatase 1 (Ptpmt1, Q9D622); Glycerol-3-phosphate acyltransferase; Cardiolipin synthase

Genes in the diagram:
Gpam, Crls1

Metabolites:
CDP-DG(15:0/16:0); Coenzyme A; Cytidine monophosphate; Cytidine triphosphate; Dihydroxyacetone phosphate; Glycerol 3-phosphate; Hydrogen Ion; LysoPA(15:0/0:0); NAD; NADH; PA(15:0/16:0); Pentadecanoyl-CoA; PG(16:0/16:0); PGP(15:0/16:0); Phosphate; Pyrophosphate; Water

Description:
Cardiolipin (CL) is an important component of the inner mitochondrial membrane where it constitutes about 20% of the total lipid composition. It is essential for the optimal function of numerous enzymes that are involved in mitochondrial energy metabolism (Wikipedia). Cardiolipin biosynthesis occurs mainly in the mitochondria, but there also exists an alternative synthesis route for CDP-diacylglycerol that takes place in the endoplasmic reticulum. This second route may supplement this pathway. All membrane-localized enzymes are coloured dark green in the image. First, dihydroxyacetone phosphate (or glycerone phosphate) from glycolysis is used by the cytosolic enzyme glycerol-3-phosphate dehydrogenase [NAD(+)] to synthesize sn-glycerol 3-phosphate. Second, the mitochondrial outer membrane enzyme glycerol-3-phosphate acyltransferase esterifies an acyl-group to the sn-1 position of sn-glycerol 3-phosphate to form 1-acyl-sn-glycerol 3-phosphate (lysophosphatidic acid or LPA). Third, the enzyme 1-acyl-sn-glycerol-3-phosphate acyltransferase converts LPA into phosphatidic acid (PA or 1,2-diacyl-sn-glycerol 3-phosphate) by esterifying an acyl-group to the sn-2 position of the glycerol backbone. PA is then transferred to the inner mitochondrial membrane to continue cardiolipin synthesis. Fourth, magnesium-dependent phosphatidate cytidylyltransferase catalyzes the conversion of PA into CDP-diacylglycerol. Fifth, CDP-diacylglycerol--glycerol-3-phosphate 3-phosphatidyltransferase synthesizes phosphatidylglycerophosphate (PGP). Sixth, phosphatidylglycerophosphatase and protein-tyrosine phosphatase dephosphorylates PGP to form phosphatidylglycerol (PG). Last, cardiolipin synthase catalyzes the synthesis of cardiolipin by transferring a phosphatidyl group from a second CDP-diacylglycerol to PG. It requires a divalent metal cation cofactor.

References:
PMID 3027100, PMID 3755721, PMID 3015943, PMID 1721057, PMID 16682971, PMID 16141072